A KEGG organism pathway
Organism: Methylomonas sp. EFPC1 (Prokaryotes > Bacteria > other Gammaproteobacteria > Methylomonas)
Genes are placed on KEGG's reference pathway by orthology. The organism may not use every step.
Only part of this genome's gene assignments is listed here.

Reactions:
(2R)-3-Sulfolactate <=> 3-Sulfopyruvate. (2R)-3-Sulfolactate + NAD+ <=> 3-Sulfopyruvate + NADH + H+ (R07136, EC 1.1.1.37). Catalysed by malate dehydrogenase: JWZ98_08210.

The pathway described above: Sulfoquinovose metabolism - Methylomonas sp. EFPC1
KEGG pathway meep00566
